One subsystem of EMBL GEMs Acetonema longum DSM 6540, a genome-scale metabolic model of Acetonema longum DSM 6540: 3 reactions and 3 genes.
The model file names no subsystems; reactions are grouped by the subsystem or pathway that their identifiers have in BiGG, VMH, KEGG or MetaCyc, so a group may be only a fragment of its pathway.

1. DCMP deaminase, EC 3.5.4.12
   DCMP + H+ + H2O ⇌ DUMP + Ammonium  (cytosol)
   Genes: WP_004573250.1

2. DCTP deaminase, EC 3.5.4.13
   CTP + H+ + H2O → Ammonium + UTP  (cytosol)
   Genes: WP_004091566.1

3. Uridine kinase (ITP:Uridine), EC 2.7.1.48
   ITP + Uridine → H+ + IDP + UMP  (cytosol)
   Genes: WP_004091676.1

Genes: WP_004573250.1, WP_004091566.1, WP_004091676.1

Subsystem: Pyrimidine metabolism